Glycine, serine, alanine, and threonine metabolism in an organism or community that the file does not name
Subsystem of Model Exported from COBRA Toolbox (francescodc87/Multi-omics-study-of-Planobispora-rosea), a genome-scale metabolic model of an organism or community that the file does not name. It holds 3 reactions and 2 genes.
The model file names no subsystems; reactions are grouped by the subsystem or pathway that their identifiers have in BiGG, VMH, KEGG or MetaCyc, so a group may be only a fragment of its pathway.

reaction | equation | compartment | EC | gene rule | PMID
GHMT2: glycine hydroxymethyltransferase | L-Serine + 5,6,7,8-Tetrahydrofolate => Glycine + H2O + 5,10-Methylenetetrahydrofolate | cytoplasm | 2.1.2.1 | COBRAProtein349 or COBRAProtein349 or COBRAProtein349 | -
THRA2i: L-allo-Threonine Aldolase | L-Allo-threonine => Acetaldehyde + Glycine | cytoplasm | 4.1.2.5 | COBRAProtein347 or COBRAProtein349 or COBRAProtein349 or COBRAProtein349 | -
THRAi: Threonine aldolase | L-Threonine => Acetaldehyde + Glycine | cytoplasm | 4.1.2.5 | COBRAProtein347 or COBRAProtein349 or COBRAProtein349 or COBRAProtein349 | -